# Microbial metabolism in diverse environments - Vulcanisaeta distributa (part 1 of 2)
KEGG pathway vdi01120
Organism: Vulcanisaeta distributa (Prokaryotes > Archaea > Thermoproteota > Vulcanisaeta)
Derived from the reference map by orthology, which does not show that the pathway is active here.
Class: Pathway map

Methylcitrate cycle (module M00982, complete in this genome):
1. Oxaloacetate + Propanoyl-CoA <=> 2-Methylcitrate. 2-Methylcitrate + CoA <=> Propanoyl-CoA + Oxaloacetate + H2O (R00931, EC 2.3.3.5). Catalysed by 2-methylcitrate synthase: Vdis_1845.
2. 2-Methylcitrate <=> 2-Methyl-trans-aconitate. Reaction R11263. No gene is listed for this step.
3. 2-Methyl-trans-aconitate <=> (Z)-But-2-ene-1,2,3-tricarboxylate. Reaction R11264. No gene is listed for this step.
  Alternative to steps 2-3: 2-Methylcitrate <=> (Z)-But-2-ene-1,2,3-tricarboxylate. 2-Methylcitrate <=> (Z)-But-2-ene-1,2,3-tricarboxylate + H2O (R04424, EC 4.2.1.79). Catalysed by 2-methylcitrate dehydratase: Vdis_1889.
4. (Z)-But-2-ene-1,2,3-tricarboxylate <=> (2S,3R)-3-Hydroxybutane-1,2,3-tricarboxylate. (2S,3R)-3-Hydroxybutane-1,2,3-tricarboxylate <=> (Z)-But-2-ene-1,2,3-tricarboxylate + H2O (R04425, EC 4.2.1.99). Catalysed by aconitate hydratase A / 2-methylisocitrate dehydratase: Vdis_1256.
5. (2S,3R)-3-Hydroxybutane-1,2,3-tricarboxylate <=> Succinate. (2S,3R)-3-Hydroxybutane-1,2,3-tricarboxylate <=> Pyruvate + Succinate (R00409, EC 4.1.3.30). Catalysed by methylisocitrate lyase: Vdis_1923.
6. Succinate <=> Fumarate. Quinone + Succinate <=> Hydroquinone + Fumarate (R02164, EC 1.3.5.1). Catalysed by succinate dehydrogenase flavoprotein subunit: Vdis_1813; succinate dehydrogenase iron-sulfur subunit: Vdis_0304; succinate dehydrogenase cytochrome b subunit: Vdis_0303; succinate dehydrogenase membrane anchor subunit: Vdis_0302.
7. Fumarate <=> (S)-Malate. (S)-Malate <=> Fumarate + H2O (R01082, EC 4.2.1.2). Catalysed by fumarate hydratase subunit alpha: Vdis_2331; fumarate hydratase subunit beta: Vdis_2332; fumarate hydratase, class II: Vdis_1363.
8. (S)-Malate <=> Oxaloacetate. (S)-Malate + NAD+ <=> Oxaloacetate + NADH + H+ (R00342, EC 1.1.1.37). Catalysed by malate dehydrogenase: Vdis_1757.

Pentose phosphate pathway, archaea, fructose-6P => ribose-5P (module M00580, complete in this genome):
1. D-Fructose 6-phosphate <=> D-arabino-Hex-3-ulose 6-phosphate. D-arabino-Hex-3-ulose 6-phosphate <=> D-Fructose 6-phosphate (R05339, EC 5.3.1.27). Catalysed by 6-phospho-3-hexuloisomerase: Vdis_1032.
2. D-arabino-Hex-3-ulose 6-phosphate <=> D-Ribulose 5-phosphate. D-Ribulose 5-phosphate + Formaldehyde <=> D-arabino-Hex-3-ulose 6-phosphate (R05338, EC 4.1.2.43). Catalysed by 3-hexulose-6-phosphate synthase: Vdis_1817.
3. D-Ribulose 5-phosphate <=> D-Ribose 5-phosphate. D-Ribose 5-phosphate <=> D-Ribulose 5-phosphate (R01056, EC 5.3.1.6). Catalysed by ribose 5-phosphate isomerase A: Vdis_2487.

Dicarboxylate-hydroxybutyrate cycle (module M00374, partly present):
1. Acetyl-CoA <=> Pyruvate. 2 Reduced ferredoxin + Acetyl-CoA + CO2 + 2 H+ <=> 2 Oxidized ferredoxin + Pyruvate + CoA (R01196, EC 1.2.7.1, 1.2.7.11). Catalysed by pyruvate ferredoxin oxidoreductase alpha subunit: Vdis_0523, Vdis_0694, Vdis_1937, Vdis_1987; pyruvate ferredoxin oxidoreductase beta subunit: Vdis_0524, Vdis_0695, Vdis_1938, Vdis_1986; pyruvate ferredoxin oxidoreductase delta subunit: Vdis_0522, Vdis_0693, Vdis_1936, Vdis_1988; pyruvate ferredoxin oxidoreductase gamma subunit: Vdis_0692, Vdis_1935, Vdis_1989; 2-oxoglutarate/2-oxoacid ferredoxin oxidoreductase subunit alpha: Vdis_0392, Vdis_1454, Vdis_2276; 2-oxoglutarate/2-oxoacid ferredoxin oxidoreductase subunit beta: Vdis_1059, Vdis_1455, Vdis_1591, Vdis_2277.
2. Pyruvate <=> Phosphoenolpyruvate. ATP + Pyruvate + H2O <=> AMP + Phosphoenolpyruvate + Orthophosphate (R00199, EC 2.7.9.2). Catalysed by pyruvate, water dikinase: Vdis_0230.
3. Phosphoenolpyruvate <=> Oxaloacetate. Orthophosphate + Oxaloacetate <=> H2O + Phosphoenolpyruvate + CO2 (R00345, EC 4.1.1.31). Catalysed by phosphoenolpyruvate carboxylase: Vdis_0679.
4. Oxaloacetate <=> (S)-Malate. Reaction R00342 (Vdis_1757), as in step 8 of module M00982.
5. (S)-Malate <=> Fumarate. Reaction R01082 (Vdis_2331, Vdis_2332, Vdis_1363), as in step 7 of module M00982.
6. Fumarate <=> Succinate. Reaction R02164 (Vdis_1813, Vdis_0304, Vdis_0303, Vdis_0302), as in step 6 of module M00982.
7. Succinate <=> Succinyl-CoA. ATP + Succinate + CoA <=> ADP + Orthophosphate + Succinyl-CoA (R00405, EC 6.2.1.5). Catalysed by succinyl-CoA synthetase alpha subunit: Vdis_1096; succinyl-CoA synthetase beta subunit: Vdis_1097.
8. Succinyl-CoA <=> Succinate semialdehyde. Reaction R09280. No gene is listed for this step.
9. Succinate semialdehyde <=> 4-Hydroxybutanoic acid. Reaction R09281. No gene is listed for this step.
10. 4-Hydroxybutanoic acid <=> 4-Hydroxybutyryl-CoA. Reaction R09279. No gene is listed for this step.
11. 4-Hydroxybutyryl-CoA <=> Crotonoyl-CoA. 4-Hydroxybutyryl-CoA <=> Crotonoyl-CoA + H2O (R10782, EC 4.2.1.120). Catalysed by 4-hydroxybutyryl-CoA dehydratase / vinylacetyl-CoA-Delta-isomerase: Vdis_2214.
12. Crotonoyl-CoA <=> (S)-3-Hydroxybutanoyl-CoA. (S)-3-Hydroxybutanoyl-CoA <=> Crotonoyl-CoA + H2O (R03026, EC 4.2.1.17). Catalysed by enoyl-CoA hydratase / 3-hydroxyacyl-CoA dehydrogenase: Vdis_0258, Vdis_1281, Vdis_1924.
13. (S)-3-Hydroxybutanoyl-CoA <=> Acetoacetyl-CoA. (S)-3-Hydroxybutanoyl-CoA + NAD+ <=> Acetoacetyl-CoA + NADH + H+ (R01975, EC 1.1.1.35). Catalysed by enoyl-CoA hydratase / 3-hydroxyacyl-CoA dehydrogenase: Vdis_0258, Vdis_1281, Vdis_1924.
14. Acetoacetyl-CoA <=> Acetyl-CoA. 2 Acetyl-CoA <=> CoA + Acetoacetyl-CoA (R00238, EC 2.3.1.16, 2.3.1.9). Catalysed by acetyl-CoA C-acetyltransferase: Vdis_0257, Vdis_0552, Vdis_0553, Vdis_1667, Vdis_1768, Vdis_1966; acetyl-CoA acyltransferase: Vdis_2251.

Reductive citrate cycle (Arnon-Buchanan cycle) (module M00173, partly present):
1. Acetyl-CoA <=> Pyruvate. Reaction R01196 (Vdis_0523, Vdis_0694, Vdis_1937, Vdis_1987, Vdis_0524, Vdis_0695, Vdis_1938, Vdis_1986, Vdis_0522, Vdis_0693, Vdis_1936, Vdis_1988, Vdis_0692, Vdis_1935, Vdis_1989, Vdis_0392, Vdis_1454, Vdis_2276, Vdis_1059, Vdis_1455, Vdis_1591, Vdis_2277), as in step 1 of module M00374.
2. Pyruvate <=> Phosphoenolpyruvate. Reaction R00199 (Vdis_0230), as in step 2 of module M00374.
3. Phosphoenolpyruvate <=> Oxaloacetate. Reaction R00345 (Vdis_0679), as in step 3 of module M00374.
4. Oxaloacetate <=> (S)-Malate. Reaction R00342 (Vdis_1757), as in step 8 of module M00982.
5. (S)-Malate <=> Fumarate. Reaction R01082 (Vdis_2331, Vdis_2332, Vdis_1363), as in step 7 of module M00982.
6. Fumarate <=> Succinate. Reaction R02164 (Vdis_1813, Vdis_0304, Vdis_0303, Vdis_0302), as in step 6 of module M00982.
7. Succinate <=> Succinyl-CoA. Reaction R00405 (Vdis_1096, Vdis_1097), as in step 7 of module M00374.
8. Succinyl-CoA <=> 2-Oxoglutarate. 2 Reduced ferredoxin + Succinyl-CoA + CO2 + 2 H+ <=> 2 Oxidized ferredoxin + 2-Oxoglutarate + CoA (R01197, EC 1.2.7.11, 1.2.7.3). Catalysed by 2-oxoglutarate/2-oxoacid ferredoxin oxidoreductase subunit alpha: Vdis_0392, Vdis_1454, Vdis_2276; 2-oxoglutarate/2-oxoacid ferredoxin oxidoreductase subunit beta: Vdis_1059, Vdis_1455, Vdis_1591, Vdis_2277; 2-oxoglutarate ferredoxin oxidoreductase subunit delta: Vdis_1592, Vdis_2275; 2-oxoglutarate ferredoxin oxidoreductase subunit gamma: Vdis_1593, Vdis_2278.
9. 2-Oxoglutarate <=> Isocitrate. Isocitrate + NADP+ <=> 2-Oxoglutarate + CO2 + NADPH + H+ (R00267, EC 1.1.1.42). Catalysed by isocitrate dehydrogenase: Vdis_2027.
10. Isocitrate <=> cis-Aconitate. Isocitrate <=> cis-Aconitate + H2O (R01900, EC 4.2.1.3). Catalysed by aconitate hydratase: Vdis_1256.
11. cis-Aconitate <=> Citrate. Citrate <=> cis-Aconitate + H2O (R01325, EC 4.2.1.3). Catalysed by aconitate hydratase: Vdis_1256.
12. Citrate <=> (3S)-Citryl-CoA. Reaction R01322. No gene is listed for this step.
13. (3S)-Citryl-CoA <=> Oxaloacetate + Acetyl-CoA. Reaction R00354. No gene is listed for this step.

Methylaspartate cycle (module M00740, partly present):
1. Oxaloacetate + Acetyl-CoA <=> Citrate. Citrate + CoA <=> Acetyl-CoA + H2O + Oxaloacetate (R00351, EC 2.3.3.1, 2.3.3.3, 2.3.3.5). Catalysed by citrate synthase: Vdis_1845; citrate (Re)-synthase: Vdis_0198.
2. Citrate <=> cis-Aconitate. Reaction R01325 (Vdis_1256), as in step 11 of module M00173.
3. cis-Aconitate <=> Isocitrate. Reaction R01900 (Vdis_1256), as in step 10 of module M00173.
4. Isocitrate <=> Oxalosuccinate. Isocitrate + NADP+ <=> Oxalosuccinate + NADPH + H+ (R01899, EC 1.1.1.42). Catalysed by isocitrate dehydrogenase: Vdis_2027.
5. Oxalosuccinate <=> 2-Oxoglutarate. Oxalosuccinate <=> 2-Oxoglutarate + CO2 (R00268, EC 1.1.1.42). Catalysed by isocitrate dehydrogenase: Vdis_2027.
6. 2-Oxoglutarate <=> L-Glutamate. L-Glutamate + NADP+ + H2O <=> 2-Oxoglutarate + Ammonia + NADPH + H+ (R00248, EC 1.4.1.13, 1.4.1.3). Catalysed by glutamate dehydrogenase (NAD(P)+): Vdis_1840; glutamate synthase (NADPH) small chain: Vdis_1723.
7. L-Glutamate <=> L-threo-3-Methylaspartate. Reaction R00262. No gene is listed for this step.
8. L-threo-3-Methylaspartate <=> Mesaconate. Reaction R03696. No gene is listed for this step.
9. Mesaconate <=> 2-Methylfumaryl-CoA. Reaction R10904. No gene is listed for this step.
10. 2-Methylfumaryl-CoA <=> L-erythro-3-Methylmalyl-CoA. L-erythro-3-Methylmalyl-CoA <=> 2-Methylfumaryl-CoA + H2O (R05076, EC 4.2.1.148). Catalysed by 2-methylfumaryl-CoA hydratase: Vdis_0232.
11. L-erythro-3-Methylmalyl-CoA <=> Glyoxylate. Reaction R00934. No gene is listed for this step.
12. Glyoxylate + Acetyl-CoA <=> L-Malyl-CoA. Reaction R00473. No gene is listed for this step.
13. L-Malyl-CoA <=> (S)-Malate. Reaction R10612. No gene is listed for this step.
14. (S)-Malate <=> Oxaloacetate. Reaction R00342 (Vdis_1757), as in step 8 of module M00982.

Formaldehyde assimilation, serine pathway (module M00346, partly present):
1. Glycine <=> L-Serine. 5,10-Methylenetetrahydrofolate + Glycine + H2O <=> Tetrahydrofolate + L-Serine (R00945, EC 2.1.2.1). Catalysed by glycine hydroxymethyltransferase: Vdis_1520.
2. L-Serine <=> Hydroxypyruvate. Reaction R00588. No gene is listed for this step.
3. Hydroxypyruvate <=> D-Glycerate. D-Glycerate + NAD+ <=> Hydroxypyruvate + NADH + H+ (R01388, EC 1.1.1.26). Catalysed by glyoxylate reductase: Vdis_2030.
4. D-Glycerate <=> 2-Phospho-D-glycerate. D-Glycerate + ATP <=> 2-Phospho-D-glycerate + ADP (R08572, EC 2.7.1.165). Catalysed by glycerate 2-kinase: Vdis_1804.
5. 2-Phospho-D-glycerate <=> Phosphoenolpyruvate. 2-Phospho-D-glycerate <=> Phosphoenolpyruvate + H2O (R00658, EC 4.2.1.11). Catalysed by enolase 1/2/3: Vdis_0734.
6. Phosphoenolpyruvate <=> Oxaloacetate. Reaction R00345 (Vdis_0679), as in step 3 of module M00374.
7. Oxaloacetate <=> (S)-Malate. Reaction R00342 (Vdis_1757), as in step 8 of module M00982.
8. (S)-Malate <=> L-Malyl-CoA. Reaction R01256. No gene is listed for this step.
9. L-Malyl-CoA <=> Glyoxylate. Reaction R00473. No gene is listed for this step.
10. Glyoxylate <=> Glycine. Reaction R00588. No gene is listed for this step.

Semi-phosphorylative Entner-Doudoroff pathway, gluconate => glycerate-3P (module M00308, partly present):
1. D-Gluconic acid <=> 2-Dehydro-3-deoxy-D-gluconate. D-Gluconic acid <=> 2-Dehydro-3-deoxy-D-gluconate + H2O (R01538, EC 4.2.1.140). Catalysed by gluconate/galactonate dehydratase: Vdis_1648, Vdis_2509.
2. 2-Dehydro-3-deoxy-D-gluconate <=> 2-Dehydro-3-deoxy-6-phospho-D-gluconate. ATP + 2-Dehydro-3-deoxy-D-gluconate <=> ADP + 2-Dehydro-3-deoxy-6-phospho-D-gluconate (R01541, EC 2.7.1.178). Catalysed by 2-dehydro-3-deoxyglucono/galactono-kinase: Vdis_0996.
3. 2-Dehydro-3-deoxy-6-phospho-D-gluconate <=> D-Glyceraldehyde 3-phosphate + Pyruvate. Reaction R05605. No gene is listed for this step.
4. D-Glyceraldehyde 3-phosphate <=> 3-Phospho-D-glyceroyl phosphate. D-Glyceraldehyde 3-phosphate + Orthophosphate + NAD+ <=> 3-Phospho-D-glyceroyl phosphate + NADH + H+ (R01061, EC 1.2.1.59). Catalysed by glyceraldehyde-3-phosphate dehydrogenase (NAD(P)+) (phosphorylating): Vdis_1977. Alternatively: D-Glyceraldehyde 3-phosphate + Orthophosphate + NADP+ <=> 3-Phospho-D-glyceroyl phosphate + NADPH + H+ (R01063, EC 1.2.1.59). Catalysed by glyceraldehyde-3-phosphate dehydrogenase (NAD(P)+) (phosphorylating): Vdis_1977.
5. 3-Phospho-D-glyceroyl phosphate <=> 3-Phospho-D-glycerate. ATP + 3-Phospho-D-glycerate <=> ADP + 3-Phospho-D-glyceroyl phosphate (R01512, EC 2.7.2.3). Catalysed by phosphoglycerate kinase: Vdis_1978.

Formaldehyde assimilation, ribulose monophosphate pathway (module M00345, partly present):
1. D-Ribulose 5-phosphate + Formaldehyde <=> D-arabino-Hex-3-ulose 6-phosphate. Reaction R05338 (Vdis_1817), as in step 2 of module M00580.
2. D-arabino-Hex-3-ulose 6-phosphate <=> D-Fructose 6-phosphate. Reaction R05339 (Vdis_1032), as in step 1 of module M00580.
3. D-Fructose 6-phosphate <=> D-Fructose 1,6-bisphosphate. ATP + D-Fructose 6-phosphate <=> ADP + D-Fructose 1,6-bisphosphate (R00756, EC 2.7.1.11). Catalysed by ATP-dependent phosphofructokinase / diphosphate-dependent phosphofructokinase: Vdis_0368.
4. D-Fructose 1,6-bisphosphate <=> D-Glyceraldehyde 3-phosphate. D-Fructose 1,6-bisphosphate <=> Glycerone phosphate + D-Glyceraldehyde 3-phosphate (R01068, EC 4.1.2.13). Catalysed by fructose 1,6-bisphosphate aldolase/phosphatase: fructose-bisphosphate aldolase (Vdis_1639); fructose-bisphosphate aldolase, class I: Vdis_0369.

Dissimilatory sulfate reduction, sulfate => H2S (module M00596, partly present):
1. Sulfate <=> Adenylyl sulfate. ATP + Sulfate <=> Diphosphate + Adenylyl sulfate (R00529, EC 2.7.7.4). Catalysed by sulfate adenylyltransferase: Vdis_2088.
2. Adenylyl sulfate <=> Sulfite. AMP + Sulfite + FAD <=> Adenylyl sulfate + FADH2 (R08553, EC 1.8.99.2). Catalysed by adenylylsulfate reductase, subunit A: Vdis_2089; adenylylsulfate reductase, subunit B: Vdis_2090.
3. Sulfite <=> Protein-trisulfide. Protein-trisulfide + NAD+ + 3 H2O <=> Protein dithiol + Sulfite + NADH + H+ (R00861, EC 1.8.1.22). Catalysed by dissimilatory sulfite reductase alpha subunit: Vdis_2098; dissimilatory sulfite reductase beta subunit: Vdis_2099.
4. Protein-trisulfide <=> Hydrogen sulfide. Hydrogen sulfide + Protein dithiol + 2 p-Benzoquinone <=> Protein-trisulfide + 2 Hydroquinone (R13227, EC 1.8.5.10). Catalysed by [DsrC]-trisulfide reductase subunit M: Vdis_2094; [DsrC]-trisulfide reductase subunit K: Vdis_2093.

Non-phosphorylative Entner-Doudoroff pathway, gluconate/galactonate => glycerate (module M00309, partly present):
1. D-Gluconic acid <=> 2-Dehydro-3-deoxy-D-gluconate. Reaction R01538 (Vdis_1648, Vdis_2509), as in step 1 of module M00308.
2. 2-Dehydro-3-deoxy-D-gluconate <=> D-Glyceraldehyde + Pyruvate. Reaction R08570. No gene is listed for this step.
3. New starting compound: D-Galactonate <=> 2-Dehydro-3-deoxy-D-galactonate. D-Galactonate <=> 2-Dehydro-3-deoxy-D-galactonate + H2O (R03033, EC 4.2.1.140). Catalysed by gluconate/galactonate dehydratase: Vdis_1648, Vdis_2509.
4. 2-Dehydro-3-deoxy-D-galactonate <=> D-Glyceraldehyde + Pyruvate. Reaction R10616. No gene is listed for this step.
5. D-Glyceraldehyde <=> D-Glycerate. D-Glyceraldehyde + H2O + Oxidized ferredoxin <=> D-Glycerate + H+ + Reduced ferredoxin (R08571, EC 1.2.7.5). Catalysed by aldehyde:ferredoxin oxidoreductase: Vdis_0035, Vdis_0074, Vdis_0495, Vdis_2192.

Pentose phosphate pathway, non-oxidative phase, fructose-6P => ribose-5P (module M00007, partly present):
1. D-Fructose 6-phosphate + D-Glyceraldehyde 3-phosphate <=> D-Erythrose 4-phosphate + D-Xylulose 5-phosphate (R01067, EC 2.2.1.1). Catalysed by transketolase: Vdis_0220.
2. D-Erythrose 4-phosphate + D-Fructose 6-phosphate <=> Sedoheptulose 7-phosphate + D-Glyceraldehyde 3-phosphate. Reaction R08575. No gene is listed for this step.
3. Sedoheptulose 7-phosphate + D-Glyceraldehyde 3-phosphate <=> D-Ribose 5-phosphate + D-Xylulose 5-phosphate (R01641, EC 2.2.1.1). Catalysed by transketolase: Vdis_0220.
4. D-Xylulose 5-phosphate <=> D-Ribulose 5-phosphate. Reaction R01529. No gene is listed for this step.
5. D-Ribulose 5-phosphate <=> D-Ribose 5-phosphate. Reaction R01056 (Vdis_2487), as in step 3 of module M00580.

Assimilatory nitrate reduction, nitrate => ammonia (module M00531, partly present):
1. Nitrate <=> Nitrite. Nitrite + Acceptor + H2O <=> Nitrate + Reduced acceptor (R00798, EC 1.7.99.-). Catalysed by nitrate reductase / nitrite oxidoreductase, alpha subunit: Vdis_1441; nitrate reductase / nitrite oxidoreductase, beta subunit: Vdis_1440; nitrate reductase gamma subunit: Vdis_1442.
2. Nitrite <=> Ammonia. Ammonia + 2 H2O + 6 Oxidized ferredoxin <=> Nitrite + 6 Reduced ferredoxin + 6 H+ (R00790, EC 1.7.7.1). Catalysed by ferredoxin-nitrite reductase: Vdis_1436.

Further reactions:
  Propenoyl-CoA <=> Propanoyl-CoA. Propanoyl-CoA + NADP+ <=> Propenoyl-CoA + NADPH + H+ (R00919, EC 1.3.1.84). Catalysed by acryloyl-coenzyme A reductase: Vdis_0393.
  (R)-Methylmalonyl-CoA <=> Succinyl-CoA (R00833, EC 5.4.99.2). Catalysed by methylmalonyl-CoA mutase, N-terminal domain: Vdis_0037; methylmalonyl-CoA mutase, C-terminal domain: Vdis_0038.
  D-Glyceraldehyde 3-phosphate <=> Glycerone phosphate (R01015, EC 5.3.1.1). Catalysed by triosephosphate isomerase (TIM): Vdis_1254.
  D-Fructose 1,6-bisphosphate <=> D-Fructose 6-phosphate. D-Fructose 1,6-bisphosphate + H2O <=> D-Fructose 6-phosphate + Orthophosphate (R00762, EC 3.1.3.11). Catalysed by fructose 1,6-bisphosphate aldolase/phosphatase: fructose-bisphosphate aldolase.
  D-Erythrose 4-phosphate + Glycerone phosphate <=> Sedoheptulose 1,7-bisphosphate. Sedoheptulose 1,7-bisphosphate <=> Glycerone phosphate + D-Erythrose 4-phosphate (R01829, EC 4.1.2.13). Catalysed by fructose-bisphosphate aldolase, class I: Vdis_0369.
  D-Fructose 6-phosphate <=> alpha-D-Glucose 6-phosphate. alpha-D-Glucose 6-phosphate <=> D-Fructose 6-phosphate (R13199, EC 5.3.1.9). Catalysed by glucose/mannose-6-phosphate isomerase: Vdis_2389.
  alpha-D-Glucose 6-phosphate <=> beta-D-Glucose 6-phosphate (R02739, EC 5.3.1.9). Catalysed by glucose/mannose-6-phosphate isomerase: Vdis_2389.
  3-Oxoadipyl-CoA <=> Succinyl-CoA. Succinyl-CoA + Acetyl-CoA <=> CoA + 3-Oxoadipyl-CoA (R00829, EC 2.3.1.16). Catalysed by acetyl-CoA acyltransferase: Vdis_2251.
  Coenzyme M 7-mercaptoheptanoylthreonine-phosphate heterodisulfide <=> Coenzyme B + Coenzyme M. Coenzyme B + Coenzyme M + 2 Oxidized ferredoxin <=> Coenzyme M 7-mercaptoheptanoylthreonine-phosphate heterodisulfide + 2 Reduced ferredoxin + 2 H+ (R11931, EC 1.8.7.3). Catalysed by heterodisulfide reductase subunit A2: Vdis_0689, Vdis_2279; heterodisulfide reductase subunit C2: Vdis_0690.
  Coenzyme M 7-mercaptoheptanoylthreonine-phosphate heterodisulfide <=> Coenzyme B + Coenzyme M. Coenzyme B + Coenzyme M + 2 Coenzyme F420 + 2 Reduced ferredoxin + 2 H+ <=> Coenzyme M 7-mercaptoheptanoylthreonine-phosphate heterodisulfide + 2 Reduced coenzyme F420 + 2 Oxidized ferredoxin (R11928, EC 1.8.98.4). Catalysed by heterodisulfide reductase subunit A2: Vdis_0689, Vdis_2279; heterodisulfide reductase subunit C2: Vdis_0690.
  Coenzyme M 7-mercaptoheptanoylthreonine-phosphate heterodisulfide <=> Coenzyme B + Coenzyme M. Coenzyme B + Coenzyme M + 2 Reduced ferredoxin + 2 H+ <=> Coenzyme M 7-mercaptoheptanoylthreonine-phosphate heterodisulfide + 2 Oxidized ferredoxin + 2 Hydrogen (R11943, EC 1.8.98.5). Catalysed by heterodisulfide reductase subunit A2: Vdis_0689, Vdis_2279; heterodisulfide reductase subunit C2: Vdis_0690.
